A KEGG organism pathway
Organism: Chelativorans sp. BNC1 (Prokaryotes > Bacteria > Alphaproteobacteria > Chelativorans)
The steps and any description are KEGG's general ones. This genome's genes are matched to them by orthology.

[Reaction sequence 1]
Step 1: 3-Phospho-D-glycerate => 3-Phosphonooxypyruvate. 3-Phospho-D-glycerate + NAD+ <=> 3-Phosphonooxypyruvate + NADH + H+ (R01513, EC 1.1.1.95). Catalysed by D-3-phosphoglycerate dehydrogenase / 2-oxoglutarate reductase: Meso_3161.
Step 2: 3-Phosphonooxypyruvate => O-Phospho-L-serine. O-Phospho-L-serine + 2-Oxoglutarate <=> 3-Phosphonooxypyruvate + L-Glutamate (R04173, EC 2.6.1.52). Catalysed by phosphoserine aminotransferase: Meso_3162.
Step 3: O-Phospho-L-serine => L-Serine. O-Phospho-L-serine + H2O <=> L-Serine + Orthophosphate (R00582, EC 3.1.3.3). Catalysed by phosphoserine phosphatase: Meso_1744.

[Further reactions]
Glycine => L-Serine. 5,10-Methylenetetrahydrofolate + Glycine + H2O <=> Tetrahydrofolate + L-Serine (R00945, EC 2.1.2.1). Catalysed by glycine hydroxymethyltransferase: Meso_1134, Meso_4270.
D-Glycerate => 2-Phospho-D-glycerate. D-Glycerate + ATP <=> 2-Phospho-D-glycerate + ADP (R08572, EC 2.7.1.165). Catalysed by glycerate 2-kinase: Meso_2839.
2-Phospho-D-glycerate <=> Phosphoenolpyruvate. 2-Phospho-D-glycerate <=> Phosphoenolpyruvate + H2O (R00658, EC 4.2.1.11). Catalysed by enolase 1/2/3: Meso_1632.
Oxaloacetate => (S)-Malate. (S)-Malate + NAD+ <=> Oxaloacetate + NADH + H+ (R00342, EC 1.1.1.37). Catalysed by malate dehydrogenase: Meso_3395.
Acetate <=> Acetyl phosphate. ATP + Acetate <=> ADP + Acetyl phosphate (R00315, EC 2.7.2.1). Catalysed by acetate kinase: Meso_2235.
Acetate <=> Acetyl-CoA. ATP + Acetate + CoA <=> AMP + Diphosphate + Acetyl-CoA (R00235, EC 6.2.1.1). Catalysed by acetyl-CoA synthetase: Meso_3431.
(2R)-3-Sulfolactate => 3-Sulfopyruvate. (2R)-3-Sulfolactate + NAD+ <=> 3-Sulfopyruvate + NADH + H+ (R07136, EC 1.1.1.37). Catalysed by malate dehydrogenase: Meso_3395.
Glycerone phosphate <=> D-Fructose 1,6-bisphosphate. D-Fructose 1,6-bisphosphate <=> Glycerone phosphate + D-Glyceraldehyde 3-phosphate (R01068, EC 4.1.2.13). Catalysed by fructose-bisphosphate aldolase, class I: Meso_3436.
D-Fructose 1,6-bisphosphate => D-Fructose 6-phosphate. D-Fructose 1,6-bisphosphate + H2O <=> D-Fructose 6-phosphate + Orthophosphate (R00762, EC 3.1.3.11). Catalysed by fructose-1,6-bisphosphatase II / sedoheptulose-1,7-bisphosphatase: Meso_0989.
D-Fructose 6-phosphate => D-Fructose 1,6-bisphosphate. ATP + D-Fructose 6-phosphate <=> ADP + D-Fructose 1,6-bisphosphate (R00756, EC 2.7.1.11). Catalysed by ATP-dependent phosphofructokinase / diphosphate-dependent phosphofructokinase: Meso_3467.
L-Serine => 5,10-Methylenetetrahydromethanopterin. L-Serine + 5,6,7,8-Tetrahydromethanopterin <=> 5,10-Methylenetetrahydromethanopterin + Glycine + H2O (R09099, EC 2.1.2.1). Catalysed by glycine hydroxymethyltransferase: Meso_1134, Meso_4270.
2-Phospho-D-glycerate <=> 3-Phospho-D-glycerate (R01518, EC 5.4.2.11). Catalysed by 2,3-bisphosphoglycerate-dependent phosphoglycerate mutase: Meso_3591.
Formate => CO2. Formate + NAD+ <=> H+ + CO2 + NADH (R00519, EC 1.17.1.9). Catalysed by formate dehydrogenase major subunit: Meso_2427, Meso_2449; formate dehydrogenase iron-sulfur subunit: Meso_2450; formate dehydrogenase subunit gamma: Meso_2451; formate dehydrogenase beta subunit: Meso_2428.
S-(Hydroxymethyl)glutathione => S-Formylglutathione. S-(Hydroxymethyl)glutathione + NAD+ <=> S-Formylglutathione + NADH + H+ (R06983, EC 1.1.1.284). Catalysed by S-(hydroxymethyl)glutathione dehydrogenase / alcohol dehydrogenase: Meso_2671.

Name of this pathway: Methane metabolism - Chelativorans sp. BNC1
KEGG pathway mes00680
Class: Metabolism > Energy metabolism

[Modules complete in this genome]
Serine biosynthesis, glycerate-3P => serine (M00020)
